One carbon pool by folate in Citrifermentans bemidjiense Bem
Subsystem of KBase model GCF_000020725.1, a genome-scale metabolic model of Citrifermentans bemidjiense Bem. It holds 7 reactions and 7 genes.
The model file names no subsystems; reactions are grouped by the subsystem or pathway that their identifiers have in BiGG, VMH, KEGG or MetaCyc, so a group may be only a fragment of its pathway.

1. 5-methyltetrahydrofolate:NADP+ oxidoreductase (rxn00910_c0), EC 1.5.1.20
   NADP + 5-Methyltetrahydrofolate <=> NADPH + H+ + 5-10-Methylenetetrahydrofolate  (cytosol)
   Genes: GBEM_RS16470 and GBEM_RS03040
   KEGG R01224

2. 5,10-methylenetetrahydrofolate:NADP+ oxidoreductase (rxn00907_c0), EC 1.5.1.5
   NADP + 5-10-Methylenetetrahydrofolate <=> NADPH + 5-10-Methenyltetrahydrofolate  (cytosol)
   Genes: GBEM_RS14575 and GBEM_RS07525
   KEGG R01220

3. 5,10-Methenyltetrahydrofolate 5-hydrolase(decyclizing) (rxn01211_c0), EC 3.5.4.9
   H2O + 5-10-Methenyltetrahydrofolate <=> H+ + 10-Formyltetrahydrofolate  (cytosol)
   Genes: GBEM_RS14575 and GBEM_RS07525
   KEGG R01655

4. 5-methyltetrahydrofolate:NAD+ oxidoreductase (rxn04954_c0), EC 1.5.1.20
   NAD + 5-Methyltetrahydrofolate <=> NADH + H+ + 5-10-Methylenetetrahydrofolate  (cytosol)
   Genes: GBEM_RS16470 and GBEM_RS03040
   KEGG R07168

5. 5-Formyltetrahydrofolate cyclo-ligase (ADP-forming) (rxn01653_c0), EC 6.3.3.2
   ATP + 5-Formyltetrahydrofolate => ADP + Phosphate + 5-10-Methenyltetrahydrofolate  (cytosol)
   Genes: GBEM_RS04825
   KEGG R02301

6. 5,6,7,8-Tetrahydrofolate:NADP+ oxidoreductase (rxn00686_c0), EC 1.5.1.3
   NADP + Tetrahydrofolate <=> NADPH + H+ + Dihydrofolate  (cytosol)
   Genes: GBEM_RS16145 and GBEM_RS13975
   KEGG R00939

7. Dihydrofolate:NADP+ oxidoreductase (rxn01602_c0), EC 1.5.1.3
   NADP + Dihydrofolate <=> NADPH + H+ + Folate  (cytosol)
   Genes: GBEM_RS16145 and GBEM_RS13975
   KEGG R02236

Genes: GBEM_RS16470, GBEM_RS03040, GBEM_RS14575, GBEM_RS07525, GBEM_RS04825, GBEM_RS16145, GBEM_RS13975